Lipopolysaccharide biosynthesis in Hoylesella buccalis
Subsystem of Prevotella buccalis UMB0536 16933 8 22 1 (ModelSEED/AGORA2_models), a genome-scale metabolic model of Hoylesella buccalis. It holds 5 reactions and 3 genes.
The model file names no subsystems; reactions are grouped by the subsystem or pathway that their identifiers have in BiGG, VMH, KEGG or MetaCyc, so a group may be only a fragment of its pathway.

- CMP-3-deoxy-D-manno-octulosonate + KDO-lipid IV(A) <-> CMP + H+ + KDO(2)-lipid IV(A) in the cytoplasm. 3-deoxy-D-manno-octulosonic acid transferase (EC 2.4.99.13), encoded by CJ231_RS00150.
- D-Arabinose 5-phosphate + H2O + Phosphoenolpyruvate <-> 3-Deoxy-D-manno-octulosonate 8-phosphate + phosphate in the cytoplasm. 3-deoxy-D-manno-octulosonic-acid 8-phosphate synthease, reversible (EC 2.5.1.55), encoded by CJ231_RS03125.
- D-Arabinose + Pyruvate -> 3-Deoxy-D-manno-2-octulosonate in the cytoplasm. 3-Deoxy-D-manno-octulosonate synthase (EC 4.1.2.23), no gene assigned.
- Sedoheptulose 7-phosphate <-> D-Glycero-D-manno-heptose 7-phosphate in the cytoplasm. sedoheptulose 7-phosphate isomerase (reversible) (EC 5.3.1.-), no gene assigned.
- dTDP-4-dehydro-6-deoxy-L-mannose(2-) + H+ + NADPH <-> dTDP-L-rhamnose + NADP+ in the cytoplasm. dTDP-4-dehydrorhamnose reductase, reversible (EC 1.1.1.133), encoded by CJ231_RS05880.

Genes: CJ231_RS00150, CJ231_RS03125, CJ231_RS05880